Transport, Inner Membrane in Sphingomonas hengshuiensis
Subsystem of KBase model GCF_000935025.1, a genome-scale metabolic model of Sphingomonas hengshuiensis. It holds 28 reactions and 19 genes.
The model file names no subsystems; reactions are grouped by the subsystem or pathway that their identifiers have in BiGG, VMH, KEGG or MetaCyc, so a group may be only a fragment of its pathway.

1. Cob(1)alamin transport via ABC system (rxn10147_c0), EC 3.6.3.33
   H2O [cytosol] + ATP [cytosol] + Cbl [extracellular space] => ADP [cytosol] + Phosphate [cytosol] + H+ [cytosol] + Cbl [cytosol]
   Genes: TS85_RS16805 and TS85_RS19395 and TS85_RS21005 and TS85_RS15445

2. D-glucosamine transport via PEP:Pyr PTS (rxn05569_c0)
   Phosphoenolpyruvate [cytosol] + GLUM [extracellular space] <=> Pyruvate [cytosol] + D-Glucosamine phosphate [cytosol]
   Genes: TS85_RS18335

3. D-fructose transport via PEP:Pyr PTS (rxn05560_c0)
   Phosphoenolpyruvate [cytosol] + D-Fructose [extracellular space] <=> Pyruvate [cytosol] + D-fructose-1-phosphate [cytosol]
   Genes: TS85_RS18335

4. mannitol transport via PEP:Pyr PTS (rxn05617_c0)
   Phosphoenolpyruvate [cytosol] + D-Mannitol [extracellular space] <=> Pyruvate [cytosol] + D-mannitol-1-phosphate [cytosol]
   Genes: TS85_RS18335

5. maltose transport via PEP:Pyr PTS (rxn05607_c0)
   Phosphoenolpyruvate [cytosol] + Maltose [extracellular space] <=> Pyruvate [cytosol] + maltose-6-phosphate [cytosol]
   Genes: TS85_RS18335

6. sucrose transport via PEP:Pyr PTS (rxn05655_c0)
   Phosphoenolpyruvate [cytosol] + Sucrose [extracellular space] <=> Pyruvate [cytosol] + 6-Phosphosucrose [cytosol]
   Genes: TS85_RS18335

7. Galactitol transport via PEP:Pyr PTS (rxn05567_c0)
   Phosphoenolpyruvate [cytosol] + Dulcose [extracellular space] <=> Pyruvate [cytosol] + Galactitol 1-phosphate [cytosol]
   Genes: TS85_RS18335

8. N-Acetyl-D-glucosamine transport via PEP:Pyr PTS (rxn05485_c0)
   Phosphoenolpyruvate [cytosol] + N-Acetyl-D-glucosamine [extracellular space] <=> Pyruvate [cytosol] + N-Acetyl-D-glucosamine 6-phosphate [cytosol]
   Genes: TS85_RS18335

9. arbutin transport via PEP:Pyr PTS (rxn05501_c0)
   Phosphoenolpyruvate [cytosol] + Ursin [extracellular space] <=> Pyruvate [cytosol] + Arbutin-6P [cytosol]
   Genes: TS85_RS18335

10. D-sorbitol transport via PEP:Pyr PTS (rxn10184_c0)
   Phosphoenolpyruvate [cytosol] + Sorbitol [extracellular space] <=> Pyruvate [cytosol] + Sorbitol 6-phosphate [cytosol]
   Genes: TS85_RS18335

11. D-mannose transport via PEP:Pyr PTS (rxn05610_c0)
   Phosphoenolpyruvate [cytosol] + D-Mannose [extracellular space] <=> Pyruvate [cytosol] + D-mannose-6-phosphate [cytosol]
   Genes: TS85_RS18335

12. D-glucose transport via PEP:Pyr PTS (rxn05226_c0)
   D-Glucose [extracellular space] + Phosphoenolpyruvate [cytosol] <=> Pyruvate [cytosol] + D-glucose-6-phosphate [cytosol]
   Genes: TS85_RS18335

13. trehalose transport via PEP:Pyr PTS (rxn02005_c0)
   Phosphoenolpyruvate [cytosol] + TRHL [extracellular space] <=> Pyruvate [cytosol] + Trehalose 6-phosphate [cytosol]
   Genes: TS85_RS18335

14. ethanesulfonate transport via ABC system (rxn05552_c0)
   H2O [cytosol] + ATP [cytosol] + ethanesulfonate [extracellular space] => ADP [cytosol] + Phosphate [cytosol] + H+ [cytosol] + ethanesulfonate [cytosol]
   Genes: TS85_RS00675 and TS85_RS00680 and TS85_RS00690

15. ATP phosphohydrolase (taurine-importing) (rxn05172_c0), EC 3.6.3.36, 3.A.1.17.-
   H2O [cytosol] + ATP [cytosol] + Taurine [extracellular space] => ADP [cytosol] + Phosphate [cytosol] + H+ [cytosol] + Taurine [cytosol]
   Genes: TS85_RS00675 and TS85_RS00680 and TS85_RS00690

16. D-xylose transport in via proton symport (rxn05671_c0)
   H+ [extracellular space] + Xylose [extracellular space] <=> H+ [cytosol] + Xylose [cytosol]
   Genes: TS85_RS13375 and TS85_RS11250

17. D-glucuronate transport via proton symport, reversible (rxn05574_c0), EC 2.A.1.14.-
   H+ [extracellular space] + Glucuronate [extracellular space] <=> H+ [cytosol] + Glucuronate [cytosol]
   Genes: TS85_RS14605 and TS85_RS03745 and TS85_RS22435

18. D-galacturonate transport via proton symport, reversible (rxn05673_c0), EC 2.A.1.14.-
   H+ [extracellular space] + D-Galacturonate [extracellular space] <=> H+ [cytosol] + D-Galacturonate [cytosol]
   Genes: TS85_RS14605 and TS85_RS03745 and TS85_RS22435

19. Isethionate transport via ABC system (rxn05594_c0)
   H2O [cytosol] + ATP [cytosol] + Isethionate [extracellular space] => ADP [cytosol] + Phosphate [cytosol] + H+ [cytosol] + Isethionate [cytosol]
   Genes: TS85_RS00675 and TS85_RS00680 and TS85_RS00690

20. butanesulfonate transport via ABC system (rxn05512_c0)
   H2O [cytosol] + ATP [cytosol] + butanesulfonate [extracellular space] => ADP [cytosol] + Phosphate [cytosol] + H+ [cytosol] + butanesulfonate [cytosol]
   Genes: TS85_RS00675 and TS85_RS00680 and TS85_RS00690

21. Glycine betaine transport via ABC system (rxn05181_c0), EC 3.A.1.12.-
   H2O [cytosol] + ATP [cytosol] + BET [extracellular space] => ADP [cytosol] + Phosphate [cytosol] + H+ [cytosol] + BET [cytosol]
   Genes: TS85_RS16920

22. formate transport in via proton symport (rxn05559_c0)
   Formate [extracellular space] + H+ [extracellular space] <=> Formate [cytosol] + H+ [cytosol]
   Genes: TS85_RS07630

23. nonpolar-amino-acid-transporting ATPase (rxn05165_c0), EC 3.6.3.22
   H2O [cytosol] + ATP [cytosol] + L-Proline [extracellular space] => ADP [cytosol] + Phosphate [cytosol] + H+ [cytosol] + L-Proline [cytosol]
   Genes: TS85_RS16920

24. monosaccharide-transporting ATPase (rxn05160_c0), EC 3.6.3.17
   H2O [cytosol] + ATP [cytosol] + D-Ribose [extracellular space] => ADP [cytosol] + Phosphate [cytosol] + H+ [cytosol] + D-Ribose [cytosol]
   Genes: TS85_RS09685 and TS85_RS09695 and TS85_RS09680

25. sulfoacetate transport via ABC system (rxn05656_c0)
   H2O [cytosol] + ATP [cytosol] + Sulfoacetate [extracellular space] => ADP [cytosol] + Phosphate [cytosol] + H+ [cytosol] + Sulfoacetate [cytosol]
   Genes: TS85_RS00675 and TS85_RS00680 and TS85_RS00690

26. methanesulfonate transport via ABC system (rxn05621_c0)
   H2O [cytosol] + ATP [cytosol] + methanesulfonate [extracellular space] => ADP [cytosol] + Phosphate [cytosol] + H+ [cytosol] + methanesulfonate [cytosol]
   Genes: TS85_RS00675 and TS85_RS00680 and TS85_RS00690

27. L-rhamnose transport via proton symport (rxn05646_c0)
   H+ [extracellular space] + L-Rhamnose [extracellular space] <=> H+ [cytosol] + L-Rhamnose [cytosol]
   Genes: TS85_RS02205

28. manganese transport in via proton symport (rxn05618_c0), EC 2.A.55.-.-
   Mn2+ [extracellular space] + H+ [extracellular space] => Mn2+ [cytosol] + H+ [cytosol]